One subsystem of KBase model GCF_000013125.1, a genome-scale metabolic model of Anaplasma phagocytophilum str. HZ: 27 reactions and 22 genes.
The model file names no subsystems; reactions are grouped by the subsystem or pathway that their identifiers have in BiGG, VMH, KEGG or MetaCyc, so a group may be only a fragment of its pathway.

1. ATP:CMP phosphotransferase, EC 2.7.4.14, 2.7.4.25
   ATP + CMP + H+ <=> ADP + CDP  (cytosol)
   Genes: APH_RS01190
   KEGG R00512

2. 2'-Deoxycytidine diphosphate:oxidized-thioredoxin 2'-oxidoreductase, EC 1.17.4.1
   CDP + trdrd => H2O + dCDP + trdox  (cytosol)
   Genes: APH_RS02405 or APH_RS01450
   KEGG R02024

3. ATP:dCDP phosphotransferase, EC 2.7.4.6
   ATP + dCDP <=> ADP + dCTP  (cytosol)
   Genes: APH_RS04900
   KEGG R02326

4. dCTP aminohydrolase, EC 3.5.4.13
   H2O + H+ + dCTP => NH3 + dUTP  (cytosol)
   Genes: APH_RS00580
   KEGG R02325

5. ATP:dUDP phosphotransferase, EC 2.7.4.6
   ATP + dUDP <=> ADP + dUTP  (cytosol)
   Genes: APH_RS04900
   KEGG R02331

6. dUTP nucleotidohydrolase, EC 3.6.1.19, 3.6.1.23
   H2O + dUTP => PPi + 2 H+ + dUMP  (cytosol)
   Genes: APH_RS01660
   KEGG R02100

7. 2'-Deoxyuridine 5'-monophosphate phosphohydrolase, EC 3.1.3.5
   H2O + dUMP => Phosphate + Deoxyuridine  (cytosol)
   Genes: APH_RS02260
   KEGG R02102

8. 5,10-Methylenetetrahydrofolate:dUMP C-methyltransferase, EC 2.1.1.45
   5-10-Methylenetetrahydrofolate + dUMP => dTMP + Dihydrofolate  (cytosol)
   KEGG R02101

9. ATP:dTMP phosphotransferase, EC 2.7.4.12, 2.7.4.13, 2.7.4.9
   ATP + H+ + dTMP <=> ADP + dTDP  (cytosol)
   Genes: APH_RS00440
   KEGG R02094

10. ATP:dTDP phosphotransferase, EC 2.7.4.6
   ATP + dTDP <=> ADP + TTP  (cytosol)
   Genes: APH_RS04900
   KEGG R02093

11. ATP:dCMP phosphotransferase, EC 2.7.4.14, 2.7.4.25
   ATP + H+ + dCMP <=> ADP + dCDP  (cytosol)
   Genes: APH_RS01190
   KEGG R01665

12. NADPH:oxidized-thioredoxin oxidoreductase, EC 1.6.4.5, 1.8.1.9
   NADPH + H+ + trdox <=> NADP + trdrd  (cytosol)
   Genes: APH_RS03020 and APH_RS02755
   KEGG R02016

13. 2'-Deoxyuridine 5'-diphosphate:oxidized-thioredoxin 2'-oxidoreductase, EC 1.17.4.1
   UDP + trdrd => H2O + dUDP + trdox  (cytosol)
   Genes: APH_RS02405 or APH_RS01450
   KEGG R02018

14. ATP:CDP phosphotransferase, EC 2.7.4.6
   ATP + CDP <=> ADP + CTP  (cytosol)
   Genes: APH_RS04900
   KEGG R00570

15. UTP:ammonia ligase(ADP-forming), EC 6.3.4.2
   ATP + NH3 + UTP <=> ADP + Phosphate + CTP + 2 H+  (cytosol)
   Genes: APH_RS00175
   KEGG R00571

16. CTP aminohydrolase, EC 3.5.4.13
   H2O + CTP + H+ => NH3 + UTP  (cytosol)
   Genes: APH_RS00580
   KEGG R00568

17. UTP:L-glutamine amido-ligase (ADP-forming), EC 6.3.4.2
   H2O + ATP + L-Glutamine + UTP => ADP + Phosphate + L-Glutamate + CTP + 2 H+  (cytosol)
   Genes: APH_RS00175
   KEGG R00573

18. ATP:UDP phosphotransferase, EC 2.7.4.6
   ATP + UDP <=> ADP + UTP  (cytosol)
   Genes: APH_RS04900
   KEGG R00156

19. Orotidine-5'-phosphate:diphosphate phospho-alpha-D-ribosyl-transferase, EC 2.4.2.10
   PRPP + Orotate => PPi + H+ + Orotidylic acid  (cytosol)
   Genes: APH_RS04710
   KEGG R01870

20. orotidine-5'-phosphate carboxy-lyase (UMP-forming), EC 4.1.1.23
   H+ + Orotidylic acid => CO2 + UMP  (cytosol)
   Genes: APH_RS02275
   KEGG R00965

21. ATP:UMP phosphotransferase, EC 2.7.4.14, 2.7.4.22, 2.7.4.4
   ATP + H+ + UMP => ADP + UDP  (cytosol)
   KEGG R00158

22. (S)-Dihydroorotate amidohydrolase, EC 3.5.2.3
   H2O + S-Dihydroorotate <=> H+ + N-Carbamoyl-L-aspartate  (cytosol)
   Genes: APH_RS01075
   KEGG R01993

23. ITP:cytidine 5'-phosphotransferase, EC 2.7.1.48
   ITP + Cytidine <=> CMP + H+ + IDP  (cytosol)
   Genes: APH_RS01190
   KEGG R00962

24. uracil hydro-lyase (adding D-ribose 5-phosphate;pseudouridine-5'-phosphate-forming), EC 3.2.-.-, 4.2.1.70
   Uracil + ribose-5-phosphate => H2O + Pseudouridine 5'-phosphate  (cytosol)
   Genes: (APH_RS03140 and APH_RS02190) or (APH_RS02365 and APH_RS01580)
   KEGG R01055

25. P1,P4-bis(5'-uridyl)-tetraphosphate uridylohydrolase, EC 3.6.1.17
   H2O + UppppU => UTP + H+ + UMP  (cytosol)
   Genes: APH_RS03435
   KEGG R00969

26. hydrogen-carbonate:L-glutamine amido-ligase (ADP-forming, carbamate-phosphorylating), EC 6.3.5.5
   H2O + 2 ATP + L-Glutamine + H2CO3 => 2 ADP + Phosphate + L-Glutamate + 2 H+ + Carbamoylphosphate  (cytosol)
   Genes: APH_RS01095 and APH_RS01675
   KEGG R00575

27. Carbamoyl-phosphate:L-aspartate carbamoyltransferase, EC 2.1.3.2
   L-Aspartate + Carbamoylphosphate => Phosphate + H+ + N-Carbamoyl-L-aspartate  (cytosol)
   Genes: APH_RS02195
   KEGG R01397

Genes: APH_RS01190, APH_RS04900, APH_RS02275, APH_RS04710, APH_RS01075, APH_RS03140, APH_RS02190, APH_RS02365, APH_RS01580, APH_RS00175, APH_RS02195, APH_RS03435, APH_RS00580, APH_RS01095, APH_RS01675, APH_RS02405, APH_RS01450, APH_RS02260, APH_RS01660, APH_RS00440, APH_RS03020, APH_RS02755

Subsystem: Pyrimidine metabolism